One subsystem of Path2Models BMID000000140251, a genome-scale metabolic model of Desulfovibrio vulgaris subsp. vulgaris (strain DP4): 12 reactions and 16 genes.
The model assigns no subsystems; reactions are grouped by the KEGG pathway of their KEGG reaction, so a group may be only a fragment of its pathway. Arrows are two-way because the pipeline did not curate directions.

reaction | equation | compartment | EC | gene rule | PMID
O3-acetyl-L-serine:hydrogen-sulfide 2-amino-2-carboxyethyltransferase | acetate + L-cysteine zwitterion ⇌ O-acetyl-L-serine zwitterion + hydrogen sulfide | intracellular | 2.5.1.47, 2.5.1.49, 2.5.1.65, 4.2.99.8 | Dvul_2297 or MetaCyc_GHS0_2361_MONOMER | -
acetyl-CoA:L-serine O-acetyltransferase | CoA + O-acetyl-L-serine zwitterion ⇌ acetyl-CoA(4-) + L-serine | intracellular | 2.3.1.30 | Dvul_2298 or MetaCyc_GHS0_2362_MONOMER | -
hydrogen-sulfide:NADP+ oxidoreductase | 3 H2O + 3 NADP(+) + hydrogen sulfide ⇌ 3 H(+) + 3 NADPH + HSO(3)(-) | intracellular | 1.8.1.2, 1.8.2.2 | - | -
adenosine 3',5'-bisphosphate,sulfite:oxidized-thioredoxin oxidoreductase (3'-phosphoadenosine-5'-phosphosulfate -forming) | H(+) + thioredoxin disulfide + adenosine 3',5'-bisphosphate + HSO(3)(-) ⇌ thioredoxin + 3'-phosphoadenosine-5'-phosphosulfate | intracellular | 1.8.4.8 | Dvul_1567 or MetaCyc_GHS0_1616_MONOMER | -
ATP:adenylylsulfate 3'-phosphotransferase | H(+) + 3'-phosphoadenosine-5'-phosphosulfate + ADP ⇌ adenosine 5'-phosphosulfate + ATP | intracellular | 2.7.1.25 | Dvul_3030 or MetaCyc_GHS0_3116_MONOMER | -
ATP:sulfate adenylyltransferase | H(+) + ATP + sulfate ⇌ diphosphate(3-) + adenosine 5'-phosphosulfate | intracellular | 2.7.7.4 | Dvul_1771 or MetaCyc_GHS0_1827_MONOMER or MetaCyc_GHS0_2507_MONOMER | -
AMP,sulfite:acceptor oxidoreductase (adenosine-5'-phosphosulfate-forming) | H(+) + AMP + HSO(3)(-) + FAD ⇌ adenosine 5'-phosphosulfate + FADH2 | intracellular | 1.8.99.2 | Dvul_2136 or Dvul_2137 | -
3'-Phospho-5'-adenylyl sulfate 3'-phosphohydrolase | H2O + 3'-phosphoadenosine-5'-phosphosulfate ⇌ adenosine 5'-phosphosulfate + phosphate | intracellular | 3.1.3.7 | Dvul_3030 | -
ADP:sulfate adenylyltransferase | H(+) + sulfate + ADP ⇌ adenosine 5'-phosphosulfate + phosphate | intracellular | 2.7.7.5 | Dvul_1771 | -
Adenylylsulfate sulfohydrolase | H2O + adenosine 5'-phosphosulfate ⇌ 2 H(+) + AMP + sulfate | intracellular | 3.6.2.1 | Dvul_1771 | -
hydrogen-sulfide:acceptor oxidoreductase | 3 H2O + hydrogen sulfide + an oxidized electron acceptor ⇌ 6 H(+) + AH2 + HSO(3)(-) | intracellular | 1.8.99.1 | MetaCyc_GHS0_2597_MONOMER | -
Trithionate: (acceptor) oxidoreductase | (O(3)S.S.SO(3))(2-) + H2O + 2 H2O + an oxidized electron acceptor ⇌ AH2 + 3 HSO(3)(-) | intracellular | 1.8.99.3 | MetaCyc_GHS0_2597_MONOMER or MetaCyc_GHS0_2598_MONOMER or MetaCyc_GHS0_2599_MONOMER | -

Subsystem: Sulfur metabolism